Cell wall biosynthesis in Campylobacter fetus subsp. fetus 82-40
Subsystem of AGORA 1.03 Campylobacter fetus subsp. fetus 82-40, a genome-scale metabolic model of Campylobacter fetus subsp. fetus 82-40. It holds 23 reactions and 15 genes.

- CMP + 2 proton + Plasmenylethanolamine ⇌ 1-Alkenyl-2-acylglycerol + CDP-ethanolamine(1-) in the cytosol. R07384, encoded by g.1066.peg.302.
- Ethanolamine → acetaldehyde + Ammonium in the cytosol. Ethanolamine ammonia-lyase (EC 4.3.1.7), encoded by g.1066.peg.546.
- Acetyl-CoA + D-Glucosamine 1-phosphate → N-Acetyl-D-glucosamine 1-phosphate + Coenzyme A + proton in the cytosol. glucosamine-1-phosphate N-acetyltransferase (EC 2.3.1.157, 2.3.1.4), encoded by 360106.5.peg.714.
- ATP + Ammonium + Undecaprenyl-diphospho-N-acetylmuramoyl-(N-acetylglucosamine)-L-alanyl-D-glutamyl-L-lysyl-D-alanyl-D-alanine → ADP + proton + hydrogenphosphate + Undecaprenyl-diphospho-N-acetylmuramoyl-(N-acetylglucosamine)-L-alanyl-D-glutaminyl-L-lysyl-D-alanyl-D-alanine in the cytosol. glutamine synthetase (uaaAgld) (EC 6.3.1.2), encoded by g.1066.peg.552.
- Glycerol 3-phosphate + fa6coa,Iso-C16:0 CoA Isohexadecanoyl-CoA ⇌ 1-hexadecanoyl-sn-glycerol 3-phosphate + Coenzyme A in the cytosol. Hexadecanoyl(palmitoyl)-glycerol-3-phosphate O-acyltransferase, encoded by g.1066.peg.333 and g.1066.peg.650.
- D-Glucosamine 1-phosphate ⇌ D-Glucosamine 6-phosphate in the cytosol. phosphoglucosamine mutase (EC 5.4.2.10), encoded by 360106.5.peg.1637.
- Glycerol 3-phosphate + Stearoyl-CoA (n-C18:0CoA) → 1-octadecanoyl-sn-glycerol 3-phosphate + Coenzyme A in the cytosol. Stearoyl-glycerol-3-phosphate O-acyltransferase, encoded by g.1066.peg.333 and g.1066.peg.650.
- Glycerol 3-phosphate + Tetradecanoyl-CoA (n-C14:0CoA) ⇌ 1-tetradecanoyl-sn-glycerol 3-phosphate + Coenzyme A in the cytosol. Tetradecanoyl-CoA(myristoyl)-glycerol-3-phosphate O-acyltransferase, encoded by g.1066.peg.650 and g.1066.peg.333.
- dTDP-4-dehydro-6-deoxy-alpha-D-glucose(2-) → dTDP-4-dehydro-6-deoxy-L-mannose(2-) in the cytosol. DTDP-4-Dehydrorhamnose 3, 5-Epimerase (EC 5.1.3.13), encoded by unknown gene.
- proton + Nicotinamide adenine dinucleotide phosphate - reduced + UDP-N-acetyl-3-O-(1-carboxyvinyl)-D-glucosamine → Nicotinamide adenine dinucleotide phosphate + UDP-N-acetylmuramate in the cytosol. UDP-N-acetylenolpyruvoylglucosamine reductase (EC 1.3.1.98), encoded by g.1066.peg.900.
- L-alanine + ATP + UDP-N-acetylmuramate → ADP + proton + hydrogenphosphate + UDP-N-acetylmuramoyl-L-alanine in the cytosol. UDP-N-acetylmuramoyl-L-alanine synthetase (EC 6.3.2.8), encoded by g.1066.peg.1497.
- ATP + D-Glutamate + UDP-N-acetylmuramoyl-L-alanine → ADP + proton + hydrogenphosphate + UDP-N-acetylmuramoyl-L-alanyl-D-glutamate in the cytosol. UDP-N-acetylmuramoyl-L-alanyl-D-glutamate synthetase (EC 6.3.2.9), encoded by g.1066.peg.980.
- meso-2,6-Diaminoheptanedioate + ATP + UDP-N-acetylmuramoyl-L-alanyl-D-glutamate → ADP + proton + hydrogenphosphate + UDP-N-acetylmuramoyl-L-alanyl-D-gamma-glutamyl-meso-2,6-diaminopimelate in the cytosol. UDP-N-acetylmuramoyl-L-alanyl-D-glutamyl-meso-2,6-diaminopimelate synthetase (EC 6.3.2.13), encoded by g.1066.peg.1120.
- D-Alanyl-D-alanine + ATP + UDP-N-acetylmuramoyl-L-alanyl-D-gamma-glutamyl-meso-2,6-diaminopimelate → ADP + proton + hydrogenphosphate + UDP-N-acetylmuramoyl-L-alanyl-D-glutamyl-meso-2,6-diaminopimeloyl-D-alanyl-D-alanine in the cytosol. UDP-N-acetylmuramoyl-L-alanyl-D-glutamyl-meso-2,6-diaminopimeloyl-D-alanyl-D-alanine synthetase (EC 6.3.2.10), encoded by unknown gene.
- Undecaprenyl phosphate + UDP-N-acetylmuramoyl-L-alanyl-D-glutamyl-meso-2,6-diaminopimeloyl-D-alanyl-D-alanine → Undecaprenyl-diphospho-N-acetylmuramoyl-L-alanyl-D-glutamyl-meso-2,6-diaminopimeloyl-D-alanyl-D-alanine + UMP in the cytosol. phospho-N-acetylmuramoyl-pentapeptide-transferase (meso-2,6-diaminopimelate) (EC 2.7.8.13), encoded by g.1066.peg.302.
- UDP-N-acetyl-alpha-D-glucosamine(2-) + Undecaprenyl-diphospho-N-acetylmuramoyl-L-alanyl-D-glutamyl-meso-2,6-diaminopimeloyl-D-alanyl-D-alanine → proton + Undecaprenyl-diphospho-N-acetylmuramoyl-(N-acetylglucosamine)-L-ala-D-glu-meso-2,6-diaminopimeloyl-D-ala-D-ala + UDP in the cytosol. UDP-N-acetylglucosamine-N-acetylmuramyl-(pentapeptide)pyrophosphoryl-undecaprenol N-acetylglucosamine transferase (EC 2.4.1.227), encoded by g.1066.peg.1658.
- ATP + Ammonium + Undecaprenyl-diphospho-N-acetylmuramoyl-(N-acetylglucosamine)-L-ala-D-glu-meso-2,6-diaminopimeloyl-D-ala-D-ala → ADP + proton + hydrogenphosphate + Undecaprenyl-diphospho-N-acetylmuramoyl-(N-acetylglucosamine)-L-alanyl-D-glutaminyl-meso-2,6-diaminopimeloyl-D-alanyl-D-alanine in the cytosol. glutamine synthetase (uaagmda) (EC 6.3.1.2), encoded by g.1066.peg.552.
- Peptidoglycan polymer (n-1 subunits) + proton + Undecaprenyl-diphospho-N-acetylmuramoyl-(N-acetylglucosamine)-L-ala-D-glu-meso-2,6-diaminopimeloyl-D-ala-D-ala → Peptidoglycan polymer (n subunits) + carbon dioxide + Undecaprenyl diphosphate in the cytosol. Peptidoglycan subunit synthesis, encoded by g.1066.peg.113.
- Water + Undecaprenyl diphosphate → proton + hydrogenphosphate + Undecaprenyl phosphate in the cytosol. undecaprenyl-diphosphatase, encoded by g.1066.peg.119.
- UDP-N-acetylmuramoyl-L-alanyl-gamma-D-glutamyl-L-lysyl-D-alanyl-D-alanine + Undecaprenyl phosphate → Undecaprenyl-diphospho-N-acetylmuramoyl-L-alanyl-gamma-D-glutamyl-L-lysyl-D-alanyl-D-alanine + UMP in the cytosol. phospho-N-acetylmuramoyl-pentapeptide-transferase (gamma-glutamate) (EC 2.7.8.13), encoded by g.1066.peg.302.
- Undecaprenyl-diphospho-N-acetylmuramoyl-L-alanyl-gamma-D-glutamyl-L-lysyl-D-alanyl-D-alanine + UDP-N-acetyl-alpha-D-glucosamine(2-) → proton + Undecaprenyl-diphospho-N-acetylmuramoyl-(N-acetylglucosamine)-L-alanyl-gamma-D-glutamyl-L-lysyl-D-alanyl-D-alanine + UDP in the cytosol. UDP-N-acetylglucosamine-N-acetylmuramyl-(pentapeptide)pyrophosphoryl-undecaprenol N-acetylglucosamine transferase (EC 2.4.1.227), encoded by g.1066.peg.1658.
- ATP + Ammonium + Undecaprenyl-diphospho-N-acetylmuramoyl-(N-acetylglucosamine)-L-alanyl-gamma-D-glutamyl-L-lysyl-D-alanyl-D-alanine → ADP + proton + hydrogenphosphate + Undecaprenyl-diphospho-N-acetylmuramoyl-(N-acetylglucosamine)-L-alanyl-D-isoglutaminyl-L-lysyl-D-alanyl-D-alanine in the cytosol. glutamine synthetase (uaaGgla) (EC 6.3.1.2, 6.3.5.-), encoded by g.1066.peg.552.
- Farnesyl diphosphate + 8 Isopentenyl diphosphate → 8 Diphosphate + Undecaprenyl diphosphate in the cytosol. Undecaprenyl diphosphate synthase (EC 2.5.1, 2.5.1.31, 2.5.1.), encoded by g.1066.peg.1347.

Genes: g.1066.peg.302, g.1066.peg.546, 360106.5.peg.714, g.1066.peg.552, g.1066.peg.333, g.1066.peg.650, g.1066.peg.113, 360106.5.peg.1637, g.1066.peg.1120, g.1066.peg.1658, g.1066.peg.980, g.1066.peg.1497, g.1066.peg.900, g.1066.peg.119, g.1066.peg.1347